One subsystem of Path2Models BMID000000140857, a genome-scale metabolic model of Lactococcus lactis subsp. lactis (strain IL1403): 2 reactions and 1 gene.
The model assigns no subsystems; reactions are grouped by the KEGG pathway of their KEGG reaction, so a group may be only a fragment of its pathway. Arrows are two-way because the pipeline did not curate directions.

1. 2-phenylacetamide amidohydrolase, EC 3.5.1.4
   H(+) + H2O + 2-phenylacetamide <-> H(+) + NH4(+) + phenylacetate  (intracellular)
   Genes: L169390

2. R05551, EC 3.5.1.4, 3.5.1.49
   H2O + acrylamide <-> acrylate + NH4(+)  (intracellular)
   Genes: L169390

Subsystem: Styrene degradation